One subsystem of Lactobacillus gasseri strain 505 (Tjmoutinho/Lactobacillus), a genome-scale metabolic model of Lactobacillus gasseri: 5 reactions and 3 genes.
The model file names no subsystems; reactions are grouped by the subsystem or pathway that their identifiers have in BiGG, VMH, KEGG or MetaCyc, so a group may be only a fragment of its pathway.

1. 5-Hydroxykynurenamine decarboxy-lyase, EC 4.1.1.28
   CO2 + 5-Hydroxykynurenamine ⇌ H+ + 5-Hydroxykynurenine  (cytosol)
   Genes: 1596__SBML_DOT&SBML_DOT__peg_._251 or 1596__SBML_DOT&SBML_DOT__peg_._252

2. L-Tryptophan decarboxy-lyase, EC 4.1.1.105, 4.1.1.28
   L-Tryptophan + H+ → CO2 + Tryptamine  (cytosol)
   Genes: 1596__SBML_DOT&SBML_DOT__peg_._251 or 1596__SBML_DOT&SBML_DOT__peg_._252

3. rxn03366, EC 1.2.1.-
   H2O + NADP + 5-(2'-Formylethyl)-4,6-dihydroxypicolinate ⇌ NADPH + 2 H+ + 5-(2'-Carboxyethyl)-4,6-dihydroxypicolinate  (cytosol)
   Genes: 1596__SBML_DOT&SBML_DOT__peg_._1710

4. rxn03365, EC 1.2.1.-
   H2O + NAD + 5-(2'-Formylethyl)-4,6-dihydroxypicolinate ⇌ NADH + 2 H+ + 5-(2'-Carboxyethyl)-4,6-dihydroxypicolinate  (cytosol)
   Genes: 1596__SBML_DOT&SBML_DOT__peg_._1710

5. 5-Hydroxy-L-tryptophan decarboxy-lyase, EC 4.1.1.28
   H+ + 5-Hydroxy-L-tryptophan ⇌ CO2 + Serotonin  (cytosol)
   Genes: 1596__SBML_DOT&SBML_DOT__peg_._251 or 1596__SBML_DOT&SBML_DOT__peg_._252

Subsystem: Tryptophan metabolism